Novobiocin biosynthesis - Escherichia coli JJ1886
KEGG pathway ecoj00401
Organism: Escherichia coli JJ1886 (Prokaryotes > Bacteria > Enterobacteria > Escherichia)
The steps and any description are KEGG's general ones. This genome's genes are matched to them by orthology.
Class: Metabolism > Biosynthesis of other secondary metabolites

## Reactions
  L-Tyrosine <=> 3-(4-Hydroxyphenyl)pyruvate. L-Tyrosine + 2-Oxoglutarate <=> 3-(4-Hydroxyphenyl)pyruvate + L-Glutamate (R00734, EC 2.6.1.1, 2.6.1.57, 2.6.1.9). Catalysed by aspartate aminotransferase: P423_05150; histidinol-phosphate aminotransferase: P423_11485; aromatic-amino-acid transaminase: P423_22510.
  Prephenate => 3-(4-Hydroxyphenyl)pyruvate. Prephenate + NAD+ <=> 3-(4-Hydroxyphenyl)pyruvate + CO2 + NADH + H+ (R01728, EC 1.3.1.12). Catalysed by chorismate mutase / prephenate dehydrogenase: tyrA (P423_14205).
